Porphyrin and chlorophyll metabolism in Gardnerella vaginalis
Subsystem of 2702.471 (emmamglass/bacterialvaginosis_interactions), a genome-scale metabolic model of Gardnerella vaginalis. It holds 9 reactions and 10 genes.
The model file names no subsystems; reactions are grouped by the subsystem or pathway that their identifiers have in BiGG, VMH, KEGG or MetaCyc, so a group may be only a fragment of its pathway.
The model names genes by KEGG entries, such as kal:KALB_1452. These are probably homologs, not this organism's own genes.

reaction | equation | compartment | EC | gene rule | PMID
rxn37661_c: Anaerobic Cobalt Chelatase | Co2+ + Sirohydrochlorin <=> Cobalt-precorrin 2 + 2 H+ | cytosol | 4.99.1.3 | kal:KALB_1452 | -
rxn38087_c: CobT | Dimethylbenzimidazole + Nicotinate ribonucleotide <=> alpha-Ribazole 5'-phosphate + H+ + Niacin | cytosol | 2.4.2.21 | bpsa:BBU_1201 | -
rxn32318_c: Coproporphyrinogen-Iii:S-Adenosyl-L-Methionine Oxidoreductase(Decarboxylating) | CoproporphyrinogenIII + 2 S-Adenosyl-L-methionine <=> ProtoporphyrinogenIX + 2 5'-Deoxyadenosine + 2 CO2 + 2 L-Methionine | cytosol | 1.3.98.3, 1.3.99.22 | dfo:Dform_00671 | -
rxn20627_c: Protoporphyrinogen Oxidase | 3 O2 + ProtoporphyrinogenIX <=> 3 H2O2 + Protoporphyrin | cytosol | 1.3.3.4 | - | -
rxn38539_c: Magnesium-protoporphyrin IX chelatase | Mg + Protoporphyrin + H2O + ATP <=> Mg-protoporphyrin IX + ADP + Phosphate + 3 H+ | cytosol | 6.6.1.1 | cij:WG74_05010 or mka:MK0192 | -
rxn38136_c: (S)-4-Amino-5-oxopentanoate 4,5-aminomutase | L-Glutamate1-semialdehyde <=> 5-Aminolevulinate | cytosol | 5.4.3.8 | ckp:ckrop_1905 | -
rxn07587_c: S-Adenosyl-L-Methionine:Cobalt-Precorrin-5B (C1)-Methyltransferase | Cobalt-precorrin 5B + S-Adenosyl-L-methionine <=> Cobalt-precorrin 6 + S-Adenosyl-homocysteine + H+ | cytosol | 2.1.1.195 | pth:PTH_0951 or fpra:CG447_11805 | -
rxn35413_c: Uroporphyrinogen Methyltransferase | UroporphyrinogenIII + 2 S-Adenosyl-L-methionine <=> Precorrin 2 + 2 S-Adenosyl-homocysteine + H+ | cytosol | 2.1.1.107 | clg:Calag_1153 | -
rxn03540_c: adenosylcobyric acid synthase (glutamine-hydrolysing) | Adenosyl cobyrinate diamide + 4 H2O + 4 ATP + 4 L-Glutamine <=> Adenosylcobyric acid + 4 ADP + 4 Phosphate + 4 L-Glutamate + 4 H+ | cytosol | 6.3.5.10 | dho:Dia5BBH33_09520 | -